A KEGG organism pathway
Organism: Ralstonia solanacearum CFBP2957 (Prokaryotes > Bacteria > Betaproteobacteria > Ralstonia)
Projected from a reference pathway through KEGG orthologs, so not all of it need apply to this organism.

## Reaction sequence 1 (genes listed for only part of it)
Step 1: 5-Phospho-alpha-D-ribose 1-diphosphate <=> 1-(5-Phospho-D-ribosyl)-ATP. 1-(5-Phospho-D-ribosyl)-ATP + Diphosphate <=> ATP + 5-Phospho-alpha-D-ribose 1-diphosphate (R01071, EC 2.4.2.17). Catalysed by ATP phosphoribosyltransferase: hisG (RCFBP_10498); ATP phosphoribosyltransferase regulatory subunit: hisZ (RCFBP_20208).
Step 2: 1-(5-Phospho-D-ribosyl)-ATP => Phosphoribosyl-AMP. 1-(5-Phospho-D-ribosyl)-ATP + H2O <=> Phosphoribosyl-AMP + Diphosphate (R04035, EC 3.6.1.31). Catalysed by phosphoribosyl-ATP pyrophosphohydrolase: hisE (RCFBP_10507).
Step 3: Phosphoribosyl-AMP => 5-(5-Phospho-D-ribosylaminoformimino)-1-(5-phosphoribosyl)-imidazole-4-carboxamide. Phosphoribosyl-AMP + H2O <=> 5-(5-Phospho-D-ribosylaminoformimino)-1-(5-phosphoribosyl)-imidazole-4-carboxamide (R04037, EC 3.5.4.19). Catalysed by phosphoribosyl-AMP cyclohydrolase: hisI (RCFBP_10506).
Step 4: 5-(5-Phospho-D-ribosylaminoformimino)-1-(5-phosphoribosyl)-imidazole-4-carboxamide <=> N-(5'-Phospho-D-1'-ribulosylformimino)-5-amino-1-(5''-phospho-D-ribosyl)-4-imidazolecarboxamide (R04640, EC 5.3.1.16). Catalysed by phosphoribosylformimino-5-aminoimidazole carboxamide ribotide isomerase: hisA (RCFBP_10504).
Step 5: N-(5'-Phospho-D-1'-ribulosylformimino)-5-amino-1-(5''-phospho-D-ribosyl)-4-imidazolecarboxamide => D-erythro-1-(Imidazol-4-yl)glycerol 3-phosphate. N-(5'-Phospho-D-1'-ribulosylformimino)-5-amino-1-(5''-phospho-D-ribosyl)-4-imidazolecarboxamide + L-Glutamine <=> D-erythro-1-(Imidazol-4-yl)glycerol 3-phosphate + 1-(5'-Phosphoribosyl)-5-amino-4-imidazolecarboxamide + L-Glutamate (R04558, EC 4.3.2.10). Catalysed by imidazole glycerol-phosphate synthase subunit HisF: hisF (RCFBP_10505); imidazole glycerol-phosphate synthase subunit HisH: hisH (RCFBP_10503).
Step 6: D-erythro-1-(Imidazol-4-yl)glycerol 3-phosphate => 3-(Imidazol-4-yl)-2-oxopropyl phosphate. D-erythro-1-(Imidazol-4-yl)glycerol 3-phosphate <=> 3-(Imidazol-4-yl)-2-oxopropyl phosphate + H2O (R03457, EC 4.2.1.19). Catalysed by imidazoleglycerol-phosphate dehydratase: hisB (RCFBP_10501).
Step 7: 3-(Imidazol-4-yl)-2-oxopropyl phosphate <=> L-Histidinol phosphate. L-Histidinol phosphate + 2-Oxoglutarate <=> 3-(Imidazol-4-yl)-2-oxopropyl phosphate + L-Glutamate (R03243, EC 2.6.1.9). Catalysed by histidinol-phosphate aminotransferase: hisC (RCFBP_10500), hisC (RCFBP_20576).
Step 8: L-Histidinol phosphate => L-Histidinol. Reaction R03013. No gene is listed for this step.
Step 9: L-Histidinol => L-Histidinal. L-Histidinol + NAD+ <=> L-Histidinal + NADH + H+ (R03012, EC 1.1.1.23). Catalysed by histidinol dehydrogenase: hisD (RCFBP_10499).
Step 10: L-Histidinal => L-Histidine. L-Histidinal + H2O + NAD+ <=> L-Histidine + NADH + H+ (R01163, EC 1.1.1.23). Catalysed by histidinol dehydrogenase: hisD.

## Reaction sequence 2 (genes listed for only part of it)
Step 1: L-Histidine => Urocanate. L-Histidine <=> Urocanate + Ammonia (R01168, EC 4.3.1.3). Catalysed by histidine ammonia-lyase: hutH (RCFBP_10801).
Step 2: Urocanate => 4-Imidazolone-5-propanoate. 4-Imidazolone-5-propanoate <=> Urocanate + H2O (R02914, EC 4.2.1.49). Catalysed by urocanate hydratase: hutU (RCFBP_10800).
Step 3: 4-Imidazolone-5-propanoate => N-Formimino-L-glutamate. 4-Imidazolone-5-propanoate + H2O <=> N-Formimino-L-glutamate (R02288, EC 3.5.2.7). Catalysed by imidazolonepropionase: hutI (RCFBP_10803).
Step 4: N-Formimino-L-glutamate => N-Formyl-L-glutamate. Reaction R02286. No gene is listed for this step.
Step 5: N-Formyl-L-glutamate => L-Glutamate. Reaction R00525. No gene is listed for this step.
* Alternative to steps 4-5: N-Formimino-L-glutamate => L-Glutamate. N-Formimino-L-glutamate + H2O <=> L-Glutamate + Formamide (R02285, EC 3.5.3.8). Catalysed by formiminoglutamase: hutG (RCFBP_10802).

## Further reactions
* L-Histidine => Hercynine. L-Histidine + 3 S-Adenosyl-L-methionine + H+ <=> Hercynine + 3 S-Adenosyl-L-homocysteine (R01169, EC 2.1.1.44). Catalysed by L-histidine Nalpha-methyltransferase: RCFBP_20518.
* Imidazole-4-acetaldehyde => Imidazole-4-acetate. Imidazole-4-acetaldehyde + NAD+ + H2O <=> Imidazole-4-acetate + NADH + H+ (R04065, EC 1.2.1.3). Catalysed by aldehyde dehydrogenase (NAD+): RCFBP_11081, RCFBP_11892.

The pathway described above: Histidine metabolism - Ralstonia solanacearum CFBP2957
KEGG pathway rsc00340
Class: Metabolism > Amino acid metabolism

## Modules complete in this genome
* Histidine biosynthesis, PRPP => histidine (M00026)
* Histidine degradation, histidine => N-formiminoglutamate => glutamate (M00045)
